One subsystem of AGORA2 Streptococcus mutans NLML9, a genome-scale metabolic model of Streptococcus mutans NLML9, version 2.01: 9 reactions and 12 genes.

1. D-Arabinonate hydro-lyase
   D-Arabinonate ⇌ 2-Dehydro-3-deoxy-D-xylonate + H2O  (cytosol)
   Genes: WP_002270143.1

2. L-arabinitol:NADP oxidoreductase, EC 1.1.1.21
   L-arabinitol + NADP+ ⇌ L-arabinose + H+ + NADPH  (cytosol)
   Genes: SMU72_RS06665

3. L-arabinose isomerase, EC 5.3.1.4
   L-arabinose ⇌ L-Ribulose  (cytosol)
   Genes: WP_002270695.1 or SMU72_RS05370

4. D ribose aldose ketose isomerase
   D-ribose ⇌ D-ribulose  (cytosol)
   Genes: SMU72_RS02765

5. D-Galactono-1,4-lactone hydroxyacylhydrolase
   gamma-D-Galactonolactone + H2O ⇌ D-Galactonate + H+  (cytosol)
   Genes: WP_002277949.1

6. ATP:D-galacturonate 1-phosphotransferase
   ATP + D-Galacturonate ⇌ ADP + D-Galacturonate 1-phosphate  (cytosol)
   Genes: WP_002262709.1

7. L-ribulose-5-phosphate 3-epimerase, EC 5.1.3.22, 5.-.-.-
   L-Ribulose 5-phosphate ⇌ L-Xylulose 5-phosphate  (cytosol)
   Genes: 857127.3.470_38.peg

8. L-ribulose-phosphate 4-epimerase, EC 5.1.3.4
   L-Ribulose 5-phosphate ⇌ D-xylulose 5-phosphate(2-)  (cytosol)
   Genes: SMU72_RS01535 or WP_002268455.1

9. xylose isomerase, EC 5.3.1.5
   aldehydo-D-xylose ⇌ D-xylulose  (cytosol)
   Genes: WP_002278080.1 or SMU72_RS01795

Genes: WP_002270143.1, SMU72_RS06665, WP_002270695.1, SMU72_RS05370, SMU72_RS02765, WP_002277949.1, WP_002262709.1, 857127.3.470_38.peg, SMU72_RS01535, WP_002268455.1, WP_002278080.1, SMU72_RS01795

Subsystem: Pentose and glucuronate interconversions